Transport, extracellular in Homo sapiens (part 4 of 12)
Subsystem of Recon4_OVCA (SysBioChalmers/EnzymeConstrained_humanModels), a genome-scale metabolic model of Homo sapiens. It holds 2208 reactions and 335 genes.

486. taurohyocholic acid ABC bile acid transporter (THYOCHOLabc)
   ATP [cytosol] + H2O [cytosol] + Taurohyocholic acid; N-(3alpha,6alpha,7alpha-Trihydroxy-5beta-cholan-24-oyl)taurine [cytosol] => ADP [cytosol] + H+ [cytosol] + Pi [cytosol] + Taurohyocholic acid; N-(3alpha,6alpha,7alpha-Trihydroxy-5beta-cholan-24-oyl)taurine [extracellular]
   Genes: ABCC2 or ABCB11 or ABCC3
   Evidence: PMID 25210150, 26579438

487. taurohyocholic acid transport via sodium cotransport (THYOCHOLt2)
   2 Na+ [extracellular] + Taurohyocholic acid; N-(3alpha,6alpha,7alpha-Trihydroxy-5beta-cholan-24-oyl)taurine [extracellular] => 2 Na+ [cytosol] + Taurohyocholic acid; N-(3alpha,6alpha,7alpha-Trihydroxy-5beta-cholan-24-oyl)taurine [cytosol]
   Genes: SLC10A1
   Evidence: PMID 25210150, 26579438

488. Taurodeoxycholic acid 3-sulfate ABC bile acid transporter (TDCA3Sabc)
   ATP [cytosol] + H2O [cytosol] + Taurodeoxycholic acid 3-sulfate [cytosol] => ADP [cytosol] + H+ [cytosol] + Pi [cytosol] + Taurodeoxycholic acid 3-sulfate [extracellular]
   Genes: ABCC2 or ABCC3 or ABCC4 or ABCG2
   Evidence: PMID 19131563, 25210150

489. Taurochenodeoxycholic acid 3-sulfate ABC bile acid transporter (TCDCA3Sabc)
   ATP [cytosol] + H2O [cytosol] + Taurochenodeoxycholic acid 3-sulfate [cytosol] => ADP [cytosol] + H+ [cytosol] + Pi [cytosol] + Taurochenodeoxycholic acid 3-sulfate [extracellular]
   Genes: ABCC2 or ABCC3 or ABCC4 or ABCG2
   Evidence: PMID 19131563, 25210150

490. Taurocholic acid 3-sulfate ABC bile acid transporter (TCA3Sabc)
   ATP [cytosol] + H2O [cytosol] + Taurocholic acid 3-sulfate [cytosol] => ADP [cytosol] + H+ [cytosol] + Pi [cytosol] + Taurocholic acid 3-sulfate [extracellular]
   Genes: ABCC2 or ABCC3 or ABCC4 or ABCG2
   Evidence: PMID 19131563, 25210150

491. HMR_8659
   cholate [extracellular] + HCO3- [cytosol] => cholate [cytosol] + HCO3- [extracellular]
   Genes: SLCO1A2 or SLCO1B3 or SLCO1B1

492. HMR_1849
   2 ATP [cytosol] + cholate [cytosol] + 2 H2O [cytosol] => 2 ADP [cytosol] + cholate [extracellular] + 2 Pi [cytosol]
   Genes: ABCB11 or ABCC3

493. HMR_8660
   cholate [extracellular] + 2 Na+ [extracellular] => cholate [cytosol] + 2 Na+ [cytosol]
   Genes: SLC10A1

494. HMR_8658
   ATP [cytosol] + cholate [cytosol] + H2O [cytosol] => ADP [cytosol] + cholate [extracellular] + Pi [cytosol]
   Genes: ABCB11 or ABCC3

495. ABC Bile Acid Transporter (CHOLATEt3), EC 2.7.7.15
   ATP [cytosol] + cholate [cytosol] + H2O [cytosol] => ADP [cytosol] + cholate [extracellular] + H+ [cytosol] + Pi [cytosol]
   Genes: ABCB11 or ABCC3
   Evidence: PMID 9738950, 9806540, 9813153

496. HMR_8879
   glycocholate [extracellular] + HCO3- [cytosol] => glycocholate [cytosol] + HCO3- [extracellular]
   Genes: SLCO1A2 or SLCO1B3 or SLCO1B1

497. ABC Bile Acid Transporter (GCHOLAt3)
   ATP [cytosol] + glycocholate [cytosol] + H2O [cytosol] => ADP [cytosol] + glycocholate [extracellular] + H+ [cytosol] + Pi [cytosol]
   Genes: ABCB11 or ABCC3 or ABCC11
   Evidence: PMID 9738950, 9806540, 9813153

498. Na (+)Bile Acid Symporter Active Transport (r0992)
   glycocholate [extracellular] + lepidimoide [extracellular] => glycocholate [cytosol] + lepidimoide [cytosol]
   Genes: SLC10A1
   Evidence: PMID 15975683

499. HMR_1859
   glycochenodeoxycholate [cytosol] + lepidimoide [cytosol] <=> glycochenodeoxycholate [extracellular] + lepidimoide [extracellular]

500. HMR_8932
   HCO3- [cytosol] + prostaglandin D2 [extracellular] => HCO3- [extracellular] + prostaglandin D2 [cytosol]
   Genes: SLCO2A1

501. HMR_8933
   HCO3- [cytosol] + prostaglandin E1 [extracellular] => HCO3- [extracellular] + prostaglandin E1 [cytosol]
   Genes: SLCO2A1

502. HMR_8934
   ATP [cytosol] + H2O [cytosol] + prostaglandin E1 [cytosol] => ADP [cytosol] + Pi [cytosol] + prostaglandin E1 [extracellular]
   Genes: ABCC4

503. HMR_6268
   prostaglandin E1 [extracellular] => prostaglandin E1 [cytosol]
   Genes: SLCO2A1 or SLCO3A1

504. Prostaglandine E1 Transport (ATP-Dependent) (PROSTGE1t3), EC 2.8.2.2
   ATP [cytosol] + H2O [cytosol] + prostaglandin E1 [cytosol] => ADP [cytosol] + H+ [cytosol] + Pi [cytosol] + prostaglandin E1 [extracellular]
   Genes: ABCC4
   Evidence: PMID 11447229, 12637526, 12835412

505. Resistance-Nodulation-Cell Division (Rnd) Tcdb:2.A.60.1.14 (r2158)
   HCO3- [cytosol] + S-glutathionyl-2-4-dinitrobenzene [cytosol] + Chenodeoxycholate [extracellular] => HCO3- [extracellular] + S-glutathionyl-2-4-dinitrobenzene [extracellular] + Chenodeoxycholate [cytosol]
   Genes: SLCO1A2
   Evidence: PMID 11076394, 11076396, 14579113

506. Resistance-Nodulation-Cell Division (Rnd) Tcdb:2.A.60.1.14 (r2159)
   HCO3- [cytosol] + S-glutathionyl-ethacrynic acid [cytosol] + Chenodeoxycholate [extracellular] => HCO3- [extracellular] + S-glutathionyl-ethacrynic acid [extracellular] + Chenodeoxycholate [cytosol]
   Genes: SLCO1A2
   Evidence: PMID 11076394, 11076396, 14579113

507. Resistance-Nodulation-Cell Division (Rnd) Tcdb:2.A.60.1.5 (r2237)
   HCO3- [cytosol] + S-glutathionyl-2-4-dinitrobenzene [cytosol] + 10-HETE [extracellular] => 10-HETE [cytosol] + HCO3- [extracellular] + S-glutathionyl-2-4-dinitrobenzene [extracellular]
   Genes: SLCO1B1
   Evidence: PMID 11076396, 14579113

508. Resistance-Nodulation-Cell Division (Rnd) Tcdb:2.A.60.1.5 (r2238)
   HCO3- [cytosol] + S-glutathionyl-ethacrynic acid [cytosol] + 10-HETE [extracellular] => 10-HETE [cytosol] + HCO3- [extracellular] + S-glutathionyl-ethacrynic acid [extracellular]
   Genes: SLCO1B1
   Evidence: PMID 11076396, 14579113

509. Transport by OATP1B Carriers into Extracellular Space (C05769te3)
   coproporphyrin I [extracellular] + HCO3- [cytosol] => coproporphyrin I [cytosol] + HCO3- [extracellular]
   Genes: SLCO1B3 or SLCO1B1
   Evidence: PMID 26383540

510. Transport by Atb Binding Cassette Transporter ABCc2 into Extracellular Space (C05769te), EC 3.6.3.44
   ATP [cytosol] + coproporphyrin I [cytosol] + H2O [cytosol] => ADP [cytosol] + coproporphyrin I [extracellular] + H+ [cytosol] + Pi [cytosol]
   Genes: ABCC2
   Evidence: PMID 19656454

511. Transport by OATP1B Carriers into Extracellular Space (C05770te4), EC 3.6.3.44
   coproporphyrin III [extracellular] + HCO3- [cytosol] => coproporphyrin III [cytosol] + HCO3- [extracellular]
   Genes: SLCO1B3 or SLCO1B1 or SLCO2B1
   Evidence: PMID 26383540

512. Transport by Atb Binding Cassette Transporter ABCc2 into Extracellular Space (C05770te)
   ATP [cytosol] + coproporphyrin III [cytosol] + H2O [cytosol] => ADP [cytosol] + coproporphyrin III [extracellular] + H+ [cytosol] + Pi [cytosol]
   Genes: ABCC2 or ABCB6
   Evidence: PMID 19656454, 25573285

513. HMR_1082
   leukotriene C4 [cytosol] => leukotriene C4 [extracellular]
   Genes: ABCC1

514. Leukotriene Transport by ABCa8 (LEUKABCtc)
   ATP [cytosol] + H2O [cytosol] + leukotriene C4 [extracellular] => ADP [cytosol] + H+ [cytosol] + leukotriene C4 [cytosol] + Pi [cytosol]
   Genes: ABCA8

515. HMR_5445
   ATP [cytosol] + H2O [cytosol] + S-glutathionyl-ethacrynic acid [cytosol] => ADP [cytosol] + Pi [cytosol] + S-glutathionyl-ethacrynic acid [extracellular]
   Genes: ABCC5

516. ATP-Binding Cassette (ABC) Tcdb:3.A.1.208.15 (r1533), EC 2.3.1.86
   ATP [cytosol] + H2O [cytosol] + S-glutathionyl-ethacrynic acid [cytosol] => ADP [cytosol] + H+ [cytosol] + Pi [cytosol] + S-glutathionyl-ethacrynic acid [extracellular]
   Genes: ABCC5
   Evidence: PMID 16858612

517. HMR_5444
   ATP [cytosol] + H2O [cytosol] + S-glutathionyl-2-4-dinitrobenzene [cytosol] => ADP [cytosol] + Pi [cytosol] + S-glutathionyl-2-4-dinitrobenzene [extracellular]
   Genes: ABCC5

518. ATP-Binding Cassette (ABC) Tcdb:3.A.1.208.15 (r1532), EC 2.3.1.86
   ATP [cytosol] + H2O [cytosol] + S-glutathionyl-2-4-dinitrobenzene [cytosol] => ADP [cytosol] + H+ [cytosol] + Pi [cytosol] + S-glutathionyl-2-4-dinitrobenzene [extracellular]
   Genes: ABCC5
   Evidence: PMID 16858612

519. HMR_6531
   2 chloride [extracellular] + oxalate [cytosol] => 2 chloride [cytosol] + oxalate [extracellular]
   Genes: SLC26A6

520. HMR_6243
   serotonin [cytosol] <=> serotonin [extracellular]
   Genes: SLC22A3 or SLC29A4 or SLC22A1

521. HMR_6244
   2 K+ [cytosol] + 2 Na+ [extracellular] + serotonin [extracellular] => 2 K+ [extracellular] + 2 Na+ [cytosol] + serotonin [cytosol]
   Genes: SLC6A4

522. Serotonin Uniport (SRTNtu), EC 1.15.1.1
   serotonin [extracellular] <=> serotonin [cytosol]
   Genes: SLC22A1
   Evidence: PMID 12883891

523. Serotonin Transport by Ent4 (SRTNENT4tc)
   H+ [extracellular] + serotonin [extracellular] <=> H+ [cytosol] + serotonin [cytosol]
   Genes: SLC29A4

524. HMR_8935
   ATP [cytosol] + H2O [cytosol] + prostaglandin E2 [cytosol] => ADP [cytosol] + Pi [cytosol] + prostaglandin E2 [extracellular]
   Genes: ABCC4

525. HMR_6246
   prostaglandin E2 [extracellular] => prostaglandin E2 [cytosol]
   Genes: SLC22A3 or SLCO2A1 or SLC22A1 or SLCO3A1

526. Prostaglandine E2 Transport (ATP-Dependent) (PROSTGE2t3)
   ATP [cytosol] + H2O [cytosol] + prostaglandin E2 [cytosol] => ADP [cytosol] + H+ [cytosol] + Pi [cytosol] + prostaglandin E2 [extracellular]
   Genes: ABCC4
   Evidence: PMID 11447229, 12637526, 12835412

527. HMR_6241
   noradrenaline [cytosol] <=> noradrenaline [extracellular]
   Genes: SLC22A3 or SLC29A4 or SLC22A1

528. HMR_6242
   2 Na+ [extracellular] + noradrenaline [extracellular] => 2 Na+ [cytosol] + noradrenaline [cytosol]
   Genes: SLC6A2 or SLC6A3

529. HMR_7637
   2 ATP [cytosol] + 2 H2O [cytosol] + 3 noradrenaline [cytosol] => 2 ADP [cytosol] + 3 noradrenaline [extracellular] + 2 Pi [cytosol]
   Genes: SLC18A1 or SLC18A2

530. HMR 9615 (HMR_9615)
   Na+ [extracellular] + noradrenaline [extracellular] => Na+ [cytosol] + noradrenaline [cytosol]
   Genes: SLC6A2 or SLC6A3

531. Transport of Norepinephrine via Uniport (NRPPHRtu), EC 2.7.7.18
   noradrenaline [extracellular] <=> noradrenaline [cytosol]
   Genes: SLC22A3 or SLC22A1
   Evidence: PMID 12883891

532. Secretion of Noradrenaline  via Secretory Vesicle (ATP Driven) (NRPPHRVESSEC), EC 2.7.7.18
   ATP [cytosol] + H2O [cytosol] + noradrenaline [cytosol] => ADP [cytosol] + H+ [cytosol] + noradrenaline [extracellular] + Pi [cytosol]
   Genes: SLC18A1 or SLC18A2
   Evidence: PMID 12827358, 15383652

533. HMR_6056
   triiodothyronine [cytosol] <=> triiodothyronine [extracellular]
   Genes: SLC16A2

534. T3 Transport via Facilitated Diffusion (TRIODTHYt2), EC 2.3.1.21
   triiodothyronine [extracellular] <=> triiodothyronine [cytosol]
   Genes: SLC16A2
   Evidence: PMID 12871948, 7981683

535. HMR_6055
   thyroxine [cytosol] <=> thyroxine [extracellular]
   Genes: SLCO4A1 or SLCO1B1 or SLCO1C1 or SLC16A2 or SLCO3A1

536. T4 Transport via Facilitated Diffusion (THYOXt2)
   thyroxine [extracellular] <=> thyroxine [cytosol]
   Genes: SLC16A2
   Evidence: PMID 12871948, 7981683

537. HMR_8671
   chloride [extracellular] + 2 iodide [cytosol] => chloride [cytosol] + 2 iodide [extracellular]
   Genes: SLC26A4

538. HMR 6989 (HMR_6989)
   iodide [extracellular] + Na+ [extracellular] => iodide [cytosol] + Na+ [cytosol]
   Genes: SLC5A5

539. HMR_8924
   iodide [extracellular] + 2 Na+ [extracellular] => iodide [cytosol] + 2 Na+ [cytosol]
   Genes: SLC5A5

540. HMR_9591
   alanine [extracellular] + chloride [extracellular] + 2 Na+ [extracellular] => alanine [cytosol] + chloride [cytosol] + 2 Na+ [cytosol]
   Genes: SLC6A9

541. HMR_5458
   alanine [cytosol] + glycine [extracellular] <=> alanine [extracellular] + glycine [cytosol]
   Genes: SLC7A5 or SLC7A10 or SLC3A2

542. HMR_5077
   alanine [extracellular] => alanine [cytosol]
   Genes: SLC7A2 or SLC7A8 or SLC7A5 or SLC36A1 or SLC7A10 or SLC7A1 or SLC43A1 or SLC7A7 or SLC7A3 or SLC43A2 or SLC3A2

543. HMR_5473
   alanine [cytosol] + glutamine [extracellular] <=> alanine [extracellular] + glutamine [cytosol]
   Genes: SLC7A5 or SLC7A10 or SLC3A2

544. HMR_5305
   alanine [extracellular] + Na+ [extracellular] => alanine [cytosol] + Na+ [cytosol]
   Genes: SLC7A2 or SLC6A15 or SLC1A5 or SLC38A1 or SLC1A4 or SLC38A2 or SLC38A4 or SLC7A1 or SLC7A3 or SLC6A19

545. HMR_5474
   alanine [cytosol] + serine [extracellular] <=> alanine [extracellular] + serine [cytosol]
   Genes: SLC7A5

546. HMR_5307
   alanine [extracellular] + H+ [cytosol] + 2 Na+ [extracellular] => alanine [cytosol] + H+ [extracellular] + 2 Na+ [cytosol]
   Genes: SLC38A5 or SLC38A3

547. HMR_5475
   alanine [cytosol] + methionine [extracellular] <=> alanine [extracellular] + methionine [cytosol]
   Genes: SLC7A5

548. HMR_5476
   alanine [cytosol] + tryptophan [extracellular] <=> alanine [extracellular] + tryptophan [cytosol]
   Genes: SLC7A5

549. HMR_5477
   alanine [cytosol] + phenylalanine [extracellular] <=> alanine [extracellular] + phenylalanine [cytosol]
   Genes: SLC7A5

550. HMR_5478
   alanine [cytosol] + tyrosine [extracellular] <=> alanine [extracellular] + tyrosine [cytosol]
   Genes: SLC7A5

551. HMR_5479
   alanine [cytosol] + cysteine [extracellular] <=> alanine [extracellular] + cysteine [cytosol]
   Genes: SLC7A5

552. HMR_5480
   alanine [cytosol] + leucine [extracellular] <=> alanine [extracellular] + leucine [cytosol]
   Genes: SLC7A5

553. HMR_5481
   alanine [cytosol] + proline [extracellular] <=> alanine [extracellular] + proline [cytosol]
   Genes: SLC7A5

554. HMR_5482
   alanine [cytosol] + asparagine [extracellular] <=> alanine [extracellular] + asparagine [cytosol]
   Genes: SLC7A5

555. HMR_5483
   alanine [cytosol] + valine [extracellular] <=> alanine [extracellular] + valine [cytosol]
   Genes: SLC7A5

556. HMR_5484
   alanine [cytosol] + threonine [extracellular] <=> alanine [extracellular] + threonine [cytosol]
   Genes: SLC7A5

557. HMR_5485
   alanine [cytosol] + homoserine [extracellular] <=> alanine [extracellular] + homoserine [cytosol]
   Genes: SLC7A5

558. HMR_5486
   alanine [cytosol] + isoleucine [extracellular] <=> alanine [extracellular] + isoleucine [cytosol]
   Genes: SLC7A5

559. HMR_5602
   alanine [extracellular] + glycine [cytosol] + Na+ [extracellular] => alanine [cytosol] + glycine [extracellular] + Na+ [cytosol]
   Genes: SLC7A6 or SLC7A5

560. HMR_5587
   alanine [cytosol] + glycine [extracellular] + Na+ [extracellular] => alanine [extracellular] + glycine [cytosol] + Na+ [cytosol]
   Genes: SLC7A6 or SLC7A5

561. HMR_5603
   alanine [extracellular] + glutamine [cytosol] + Na+ [extracellular] => alanine [cytosol] + glutamine [extracellular] + Na+ [cytosol]
   Genes: SLC7A6 or SLC1A5

562. HMR_5618
   alanine [cytosol] + glutamine [extracellular] + Na+ [extracellular] => alanine [extracellular] + glutamine [cytosol] + Na+ [cytosol]
   Genes: SLC7A6 or SLC1A5

563. HMR_5604
   alanine [extracellular] + Na+ [extracellular] + serine [cytosol] => alanine [cytosol] + Na+ [cytosol] + serine [extracellular]
   Genes: SLC7A6 or SLC1A5 or SLC1A4

564. HMR_5633
   alanine [cytosol] + Na+ [extracellular] + serine [extracellular] => alanine [extracellular] + Na+ [cytosol] + serine [cytosol]
   Genes: SLC7A6 or SLC1A5 or SLC1A4

565. HMR_5605
   alanine [extracellular] + methionine [cytosol] + Na+ [extracellular] => alanine [cytosol] + methionine [extracellular] + Na+ [cytosol]
   Genes: SLC7A6 or SLC7A5

566. HMR_5648
   alanine [cytosol] + methionine [extracellular] + Na+ [extracellular] => alanine [extracellular] + methionine [cytosol] + Na+ [cytosol]
   Genes: SLC7A6 or SLC7A5

567. HMR_5606
   alanine [extracellular] + Na+ [extracellular] + tryptophan [cytosol] => alanine [cytosol] + Na+ [cytosol] + tryptophan [extracellular]
   Genes: SLC7A6 or SLC7A5

568. HMR_5663
   alanine [cytosol] + Na+ [extracellular] + tryptophan [extracellular] => alanine [extracellular] + Na+ [cytosol] + tryptophan [cytosol]
   Genes: SLC7A6 or SLC7A5

569. HMR_5607
   alanine [extracellular] + Na+ [extracellular] + phenylalanine [cytosol] => alanine [cytosol] + Na+ [cytosol] + phenylalanine [extracellular]
   Genes: SLC7A6 or SLC7A5

570. HMR_5678
   alanine [cytosol] + Na+ [extracellular] + phenylalanine [extracellular] => alanine [extracellular] + Na+ [cytosol] + phenylalanine [cytosol]
   Genes: SLC7A6

571. HMR_5608
   alanine [extracellular] + Na+ [extracellular] + tyrosine [cytosol] => alanine [cytosol] + Na+ [cytosol] + tyrosine [extracellular]
   Genes: SLC7A6 or SLC7A5

572. HMR_5693
   alanine [cytosol] + Na+ [extracellular] + tyrosine [extracellular] => alanine [extracellular] + Na+ [cytosol] + tyrosine [cytosol]
   Genes: SLC7A6

573. HMR_5609
   alanine [extracellular] + cysteine [cytosol] + Na+ [extracellular] => alanine [cytosol] + cysteine [extracellular] + Na+ [cytosol]
   Genes: SLC7A6 or SLC1A5 or SLC1A4

574. HMR_5708
   alanine [cytosol] + cysteine [extracellular] + Na+ [extracellular] => alanine [extracellular] + cysteine [cytosol] + Na+ [cytosol]
   Genes: SLC7A6 or SLC1A5 or SLC1A4

575. HMR_5610
   alanine [extracellular] + leucine [cytosol] + Na+ [extracellular] => alanine [cytosol] + leucine [extracellular] + Na+ [cytosol]
   Genes: SLC7A6 or SLC7A5

576. HMR_5723
   alanine [cytosol] + leucine [extracellular] + Na+ [extracellular] => alanine [extracellular] + leucine [cytosol] + Na+ [cytosol]
   Genes: SLC7A6

577. HMR_5611
   alanine [extracellular] + Na+ [extracellular] + proline [cytosol] => alanine [cytosol] + Na+ [cytosol] + proline [extracellular]
   Genes: SLC7A6 or SLC7A5

578. HMR_5738
   alanine [cytosol] + Na+ [extracellular] + proline [extracellular] => alanine [extracellular] + Na+ [cytosol] + proline [cytosol]
   Genes: SLC7A6

579. HMR_5612
   alanine [extracellular] + asparagine [cytosol] + Na+ [extracellular] => alanine [cytosol] + asparagine [extracellular] + Na+ [cytosol]
   Genes: SLC7A6 or SLC1A5

580. HMR_5753
   alanine [cytosol] + asparagine [extracellular] + Na+ [extracellular] => alanine [extracellular] + asparagine [cytosol] + Na+ [cytosol]
   Genes: SLC7A6 or SLC1A5

581. HMR_5613
   alanine [extracellular] + Na+ [extracellular] + valine [cytosol] => alanine [cytosol] + Na+ [cytosol] + valine [extracellular]
   Genes: SLC7A6 or SLC7A5

582. HMR_5768
   alanine [cytosol] + Na+ [extracellular] + valine [extracellular] => alanine [extracellular] + Na+ [cytosol] + valine [cytosol]
   Genes: SLC7A6

583. HMR_5614
   alanine [extracellular] + Na+ [extracellular] + threonine [cytosol] => alanine [cytosol] + Na+ [cytosol] + threonine [extracellular]
   Genes: SLC7A6 or SLC1A5 or SLC1A4

584. HMR_5783
   alanine [cytosol] + Na+ [extracellular] + threonine [extracellular] => alanine [extracellular] + Na+ [cytosol] + threonine [cytosol]
   Genes: SLC7A6 or SLC1A5 or SLC1A4

585. HMR_5615
   alanine [extracellular] + homoserine [cytosol] + Na+ [extracellular] => alanine [cytosol] + homoserine [extracellular] + Na+ [cytosol]
   Genes: SLC7A6 or SLC7A5

586. HMR_5798
   alanine [cytosol] + homoserine [extracellular] + Na+ [extracellular] => alanine [extracellular] + homoserine [cytosol] + Na+ [cytosol]
   Genes: SLC7A6

587. HMR_5616
   alanine [extracellular] + isoleucine [cytosol] + Na+ [extracellular] => alanine [cytosol] + isoleucine [extracellular] + Na+ [cytosol]
   Genes: SLC7A6 or SLC7A5

588. HMR_5813
   alanine [cytosol] + isoleucine [extracellular] + Na+ [extracellular] => alanine [extracellular] + isoleucine [cytosol] + Na+ [cytosol]
   Genes: SLC7A6

589. HMR_5832
   alanine [extracellular] + lysine [cytosol] + Na+ [extracellular] => alanine [cytosol] + lysine [extracellular] + Na+ [cytosol]
   Genes: SLC7A6

590. HMR_5908
   alanine [cytosol] + lysine [extracellular] => alanine [extracellular] + lysine [cytosol]
   Genes: SLC7A9 or SLC7A6 or SLC3A1

591. HMR_5833
   alanine [extracellular] + arginine [cytosol] + Na+ [extracellular] => alanine [cytosol] + arginine [extracellular] + Na+ [cytosol]
   Genes: SLC7A6

592. HMR_5924
   alanine [cytosol] + arginine [extracellular] => alanine [extracellular] + arginine [cytosol]
   Genes: SLC7A9 or SLC7A6 or SLC3A1

593. HMR_5834
   alanine [extracellular] + Na+ [extracellular] + ornithine [cytosol] => alanine [cytosol] + Na+ [cytosol] + ornithine [extracellular]
   Genes: SLC7A6

594. HMR_5940
   alanine [cytosol] + ornithine [extracellular] => alanine [extracellular] + ornithine [cytosol]
   Genes: SLC7A9 or SLC7A6 or SLC3A1

595. HMR_5835
   alanine [extracellular] + histidine [cytosol] + Na+ [extracellular] => alanine [cytosol] + histidine [extracellular] + Na+ [cytosol]
   Genes: SLC7A6

596. HMR_5956
   alanine [cytosol] + histidine [extracellular] => alanine [extracellular] + histidine [cytosol]
   Genes: SLC7A9 or SLC7A6 or SLC3A1

597. HMR_5836
   alanine [extracellular] + citrulline [cytosol] + Na+ [extracellular] => alanine [cytosol] + citrulline [extracellular] + Na+ [cytosol]
   Genes: SLC7A6

598. HMR_5972
   alanine [cytosol] + citrulline [extracellular] => alanine [extracellular] + citrulline [cytosol]
   Genes: SLC7A9 or SLC7A6 or SLC3A1

599. HMR_6372
   alanine [extracellular] + H+ [extracellular] => alanine [cytosol] + H+ [cytosol]
   Genes: SLC36A1 or SLC36A4

600. L-Alanine/Glutamine Reversible Antiport (ALAGLNexR)
   alanine [extracellular] + glutamine [cytosol] <=> alanine [cytosol] + glutamine [extracellular]
   Genes: SLC7A10 or SLC3A2
   Evidence: PMID 10734121, 10863037, 14770310

601. L-Alanine/Glycine Reversible Antiport (ALAGLYexR)
   alanine [extracellular] + glycine [cytosol] <=> alanine [cytosol] + glycine [extracellular]
   Genes: SLC7A10 or SLC3A2
   Evidence: PMID 10734121, 10863037, 14770310

602. Amino Acid-Polyamine-Organocation (Apc) Tcdb:2.A.3.8.1 (r1559)
   alanine [extracellular] + serine [cytosol] <=> alanine [cytosol] + serine [extracellular]
   Genes: SLC7A5
   Evidence: PMID 14770309, 14770310

603. Amino Acid-Polyamine-Organocation (Apc) Tcdb:2.A.3.8.1 (r1560)
   alanine [extracellular] + methionine [cytosol] <=> alanine [cytosol] + methionine [extracellular]
   Genes: SLC7A5
   Evidence: PMID 14770309, 14770310

604. Amino Acid-Polyamine-Organocation (Apc) Tcdb:2.A.3.8.1 (r1561)
   alanine [extracellular] + tryptophan [cytosol] <=> alanine [cytosol] + tryptophan [extracellular]
   Genes: SLC7A5
   Evidence: PMID 14770309, 14770310

605. Amino Acid-Polyamine-Organocation (Apc) Tcdb:2.A.3.8.1 (r1562)
   alanine [extracellular] + phenylalanine [cytosol] <=> alanine [cytosol] + phenylalanine [extracellular]
   Genes: SLC7A5
   Evidence: PMID 14770309, 14770310

606. Amino Acid-Polyamine-Organocation (Apc) Tcdb:2.A.3.8.1 (r1563)
   alanine [extracellular] + tyrosine [cytosol] <=> alanine [cytosol] + tyrosine [extracellular]
   Genes: SLC7A5
   Evidence: PMID 14770309, 14770310

607. Amino Acid-Polyamine-Organocation (Apc) Tcdb:2.A.3.8.1 (r1564)
   alanine [extracellular] + cysteine [cytosol] <=> alanine [cytosol] + cysteine [extracellular]
   Genes: SLC7A5
   Evidence: PMID 14770309, 14770310

608. Amino Acid-Polyamine-Organocation (Apc) Tcdb:2.A.3.8.1 (r1565)
   alanine [extracellular] + leucine [cytosol] <=> alanine [cytosol] + leucine [extracellular]
   Genes: SLC7A5
   Evidence: PMID 14770309, 14770310

609. Amino Acid-Polyamine-Organocation (Apc) Tcdb:2.A.3.8.1 (r1566)
   alanine [extracellular] + proline [cytosol] <=> alanine [cytosol] + proline [extracellular]
   Genes: SLC7A5
   Evidence: PMID 14770309, 14770310

610. Amino Acid-Polyamine-Organocation (Apc) Tcdb:2.A.3.8.1 (r1567)
   alanine [extracellular] + asparagine [cytosol] <=> alanine [cytosol] + asparagine [extracellular]
   Genes: SLC7A5
   Evidence: PMID 14770309, 14770310

611. Amino Acid-Polyamine-Organocation (Apc) Tcdb:2.A.3.8.1 (r1568)
   alanine [extracellular] + valine [cytosol] <=> alanine [cytosol] + valine [extracellular]
   Genes: SLC7A5
   Evidence: PMID 14770309, 14770310

612. Amino Acid-Polyamine-Organocation (Apc) Tcdb:2.A.3.8.1 (r1569)
   alanine [extracellular] + threonine [cytosol] <=> alanine [cytosol] + threonine [extracellular]
   Genes: SLC7A5
   Evidence: PMID 14770309, 14770310

613. Amino Acid-Polyamine-Organocation (Apc) Tcdb:2.A.3.8.1 (r1570)
   alanine [extracellular] + homoserine [cytosol] <=> alanine [cytosol] + homoserine [extracellular]
   Genes: SLC7A5
   Evidence: PMID 14770309, 14770310

614. Amino Acid-Polyamine-Organocation (Apc) Tcdb:2.A.3.8.1 (r1571)
   alanine [extracellular] + isoleucine [cytosol] <=> alanine [cytosol] + isoleucine [extracellular]
   Genes: SLC7A5
   Evidence: PMID 14770309, 14770310

615. Hydrolysis of Alanylalanine (ALAALACNc)
   H2O + D-Alanyl-D-Alanine <=> 2 alanine  (cytosol)
   Genes: CNDP2 or CNDP1
   Evidence: PMID 6993048, 4919261, 20178671, 12473676

616. Transport of L-Cystine in Exchange of L-Alanine by B0, +At Transporter (CYSTALArBATtc)
   alanine [cytosol] + cystine [extracellular] => alanine [extracellular] + cystine [cytosol]
   Genes: SLC7A9 or SLC3A1
   Evidence: PMID 10958334, 19184091, 18195088, 11546643

617. HMR 9605 (HMR_9605)
   alanine [extracellular] + H+ [cytosol] + Na+ [extracellular] => alanine [cytosol] + H+ [extracellular] + Na+ [cytosol]
   Genes: SLC38A5

618. Transport of Alanine by Y+Lat1 Or Y+Lat2 with Symporter of H (ALAyLATthc)
   alanine [extracellular] + arginine [cytosol] + H+ [extracellular] => alanine [cytosol] + arginine [extracellular] + H+ [cytosol]
   Genes: SLC7A6 or SLC7A7 or SLC3A2
   Evidence: PMID 11546643, 18195088

619. HMR_5068
   arginine [extracellular] => arginine [cytosol]
   Genes: SLC7A2 or SLC38A4 or SLC7A1 or SLC7A3

620. HMR_5578
   arginine [cytosol] + lysine [extracellular] <=> arginine [extracellular] + lysine [cytosol]
   Genes: SLC7A6 or SLC7A5 or SLC3A2

621. HMR_5582
   arginine [cytosol] + ornithine [extracellular] <=> arginine [extracellular] + ornithine [cytosol]
   Genes: SLC7A6 or SLC7A5

622. HMR_5583
   arginine [cytosol] + histidine [extracellular] <=> arginine [extracellular] + histidine [cytosol]
   Genes: SLC7A6 or SLC7A5

623. HMR_5584
   arginine [cytosol] + citrulline [extracellular] <=> arginine [extracellular] + citrulline [cytosol]
   Genes: SLC7A6 or SLC7A5

624. HMR_5923
   arginine [extracellular] + glycine [cytosol] => arginine [cytosol] + glycine [extracellular]
   Genes: SLC7A9 or SLC7A6 or SLC3A1

625. HMR_5828
   arginine [cytosol] + glycine [extracellular] + Na+ [extracellular] => arginine [extracellular] + glycine [cytosol] + Na+ [cytosol]
   Genes: SLC7A6

626. HMR_5925
   arginine [extracellular] + glutamine [cytosol] => arginine [cytosol] + glutamine [extracellular]
   Genes: SLC7A9 or SLC7A6 or SLC3A1

627. HMR_5838
   arginine [cytosol] + glutamine [extracellular] + Na+ [extracellular] => arginine [extracellular] + glutamine [cytosol] + Na+ [cytosol]
   Genes: SLC7A6

628. HMR_5926
   arginine [extracellular] + serine [cytosol] => arginine [cytosol] + serine [extracellular]
   Genes: SLC7A9 or SLC7A6 or SLC3A1

629. HMR_5843
   arginine [cytosol] + Na+ [extracellular] + serine [extracellular] => arginine [extracellular] + Na+ [cytosol] + serine [cytosol]
   Genes: SLC7A6

630. HMR_5927
   arginine [extracellular] + methionine [cytosol] => arginine [cytosol] + methionine [extracellular]
   Genes: SLC7A9 or SLC7A6 or SLC3A1

631. HMR_5848
   arginine [cytosol] + methionine [extracellular] + Na+ [extracellular] => arginine [extracellular] + methionine [cytosol] + Na+ [cytosol]
   Genes: SLC7A6

632. HMR_5928
   arginine [extracellular] + tryptophan [cytosol] => arginine [cytosol] + tryptophan [extracellular]
   Genes: SLC7A9 or SLC7A6 or SLC3A1

633. HMR_5853
   arginine [cytosol] + Na+ [extracellular] + tryptophan [extracellular] => arginine [extracellular] + Na+ [cytosol] + tryptophan [cytosol]
   Genes: SLC7A6

634. HMR_5929
   arginine [extracellular] + phenylalanine [cytosol] => arginine [cytosol] + phenylalanine [extracellular]
   Genes: SLC7A9 or SLC7A6 or SLC3A1

635. HMR_5858
   arginine [cytosol] + Na+ [extracellular] + phenylalanine [extracellular] => arginine [extracellular] + Na+ [cytosol] + phenylalanine [cytosol]
   Genes: SLC7A6

636. HMR_5930
   arginine [extracellular] + tyrosine [cytosol] => arginine [cytosol] + tyrosine [extracellular]
   Genes: SLC7A9 or SLC7A6 or SLC3A1

637. HMR_5863
   arginine [cytosol] + Na+ [extracellular] + tyrosine [extracellular] => arginine [extracellular] + Na+ [cytosol] + tyrosine [cytosol]
   Genes: SLC7A6

638. HMR_5931
   arginine [extracellular] + cysteine [cytosol] => arginine [cytosol] + cysteine [extracellular]
   Genes: SLC7A9 or SLC7A6 or SLC3A1

639. HMR_5868
   arginine [cytosol] + cysteine [extracellular] + Na+ [extracellular] => arginine [extracellular] + cysteine [cytosol] + Na+ [cytosol]
   Genes: SLC7A6

640. HMR_5932
   arginine [extracellular] + leucine [cytosol] => arginine [cytosol] + leucine [extracellular]
   Genes: SLC7A9 or SLC7A6 or SLC3A1

641. HMR_5873
   arginine [cytosol] + leucine [extracellular] + Na+ [extracellular] => arginine [extracellular] + leucine [cytosol] + Na+ [cytosol]
   Genes: SLC7A6 or SLC7A7 or SLC3A2

642. HMR_5933
   arginine [extracellular] + proline [cytosol] => arginine [cytosol] + proline [extracellular]
   Genes: SLC7A9 or SLC7A6 or SLC3A1

643. HMR_5878
   arginine [cytosol] + Na+ [extracellular] + proline [extracellular] => arginine [extracellular] + Na+ [cytosol] + proline [cytosol]
   Genes: SLC7A6

644. HMR_5934
   arginine [extracellular] + asparagine [cytosol] => arginine [cytosol] + asparagine [extracellular]
   Genes: SLC7A9 or SLC7A6 or SLC3A1

645. HMR_5883
   arginine [cytosol] + asparagine [extracellular] + Na+ [extracellular] => arginine [extracellular] + asparagine [cytosol] + Na+ [cytosol]
   Genes: SLC7A6

646. HMR_5935
   arginine [extracellular] + valine [cytosol] => arginine [cytosol] + valine [extracellular]
   Genes: SLC7A9 or SLC7A6 or SLC3A1

647. HMR_5888
   arginine [cytosol] + Na+ [extracellular] + valine [extracellular] => arginine [extracellular] + Na+ [cytosol] + valine [cytosol]
   Genes: SLC7A6

648. HMR_5936
   arginine [extracellular] + threonine [cytosol] => arginine [cytosol] + threonine [extracellular]
   Genes: SLC7A9 or SLC7A6 or SLC3A1

649. HMR_5893
   arginine [cytosol] + Na+ [extracellular] + threonine [extracellular] => arginine [extracellular] + Na+ [cytosol] + threonine [cytosol]
   Genes: SLC7A6

650. HMR_5937
   arginine [extracellular] + homoserine [cytosol] => arginine [cytosol] + homoserine [extracellular]
   Genes: SLC7A9 or SLC7A6 or SLC3A1

651. HMR_5898
   arginine [cytosol] + homoserine [extracellular] + Na+ [extracellular] => arginine [extracellular] + homoserine [cytosol] + Na+ [cytosol]
   Genes: SLC7A6

652. HMR_5938
   arginine [extracellular] + isoleucine [cytosol] => arginine [cytosol] + isoleucine [extracellular]
   Genes: SLC7A9 or SLC7A6 or SLC3A1

653. HMR_5903
   arginine [cytosol] + isoleucine [extracellular] + Na+ [extracellular] => arginine [extracellular] + isoleucine [cytosol] + Na+ [cytosol]
   Genes: SLC7A6

654. HMR_9592
   arginine [extracellular] + chloride [extracellular] + 2 Na+ [extracellular] => arginine [cytosol] + chloride [cytosol] + 2 Na+ [cytosol]
   Genes: SLC6A9

655. Y+Lat2 Utilized Transport (r1668)
   arginine [extracellular] + histidine [cytosol] <=> arginine [cytosol] + histidine [extracellular]
   Genes: SLC7A6
   Evidence: PMID 14770309, 14770310

656. Y+Lat2 Utilized Transport (r1669)
   arginine [extracellular] + citrulline [cytosol] <=> arginine [cytosol] + citrulline [extracellular]
   Genes: SLC7A6
   Evidence: PMID 14770309, 14770310

657. Transport of Glutamine by Y+Lat1 Or Y+Lat2 with Symporter of H (GLNyLATthc)
   arginine [cytosol] + glutamine [extracellular] + H+ [extracellular] => arginine [extracellular] + glutamine [cytosol] + H+ [cytosol]
   Genes: SLC7A6 or SLC7A7 or SLC3A2
   Evidence: PMID 11546643, 18195088

658. Arginine/Lysine Exchanger (Arg In) (ARGLYSex)
   arginine [extracellular] + lysine [cytosol] => arginine [cytosol] + lysine [extracellular]
   Genes: SLC7A6 or SLC3A2
   Evidence: PMID 14770310

659. Transport of L-Histidine by Y+Lat1 Or Y+Lat2 Transporters (HISyLATtc)
   arginine [cytosol] + histidine [extracellular] + Na+ [extracellular] => arginine [extracellular] + histidine [cytosol] + Na+ [cytosol]
   Genes: SLC7A6 or SLC7A7 or SLC3A2
   Evidence: PMID 11546643, 18195088

660. Arginine Transport by B0At3 (ARGB0AT3tc)
   arginine [extracellular] + chloride [extracellular] + Na+ [extracellular] => arginine [cytosol] + chloride [cytosol] + Na+ [cytosol]
   Genes: CLTRN

661. Transport of Histidine by Y+Lat1 Or Y+Lat2 with Symporter of H (HISyLATthc)
   arginine [cytosol] + H+ [extracellular] + histidine [extracellular] => arginine [extracellular] + H+ [cytosol] + histidine [cytosol]
   Genes: SLC7A6 or SLC7A7 or SLC3A2
   Evidence: PMID 11546643, 18195088

662. Y+Lat2 Utilized Transport (r1667)
   arginine [extracellular] + ornithine [cytosol] <=> arginine [cytosol] + ornithine [extracellular]
   Genes: SLC7A6
   Evidence: PMID 14770309, 14770310

663. Transport of Leucine by Y+Lat1 Or Y+Lat2 with Symporter of H (LEUyLAThtc)
   arginine [cytosol] + H+ [extracellular] + leucine [extracellular] => arginine [extracellular] + H+ [cytosol] + leucine [cytosol]
   Genes: SLC7A6 or SLC7A7 or SLC3A2
   Evidence: PMID 11546643, 18195088

664. Putrescine Export via Putrescine/Arginine Exchanger (PTRCARGte), EC 3.6.3.44
   arginine [extracellular] + putrescine [cytosol] => arginine [cytosol] + putrescine [extracellular]
   Genes: SLC7A7 or SLC3A2

665. Transport of Methionine by Y+Lat1 Or Y+Lat2 with Symporter of H (METyLATthc)
   arginine [cytosol] + H+ [extracellular] + methionine [extracellular] => arginine [extracellular] + H+ [cytosol] + methionine [cytosol]
   Genes: SLC7A6 or SLC7A7 or SLC3A2
   Evidence: PMID 11546643, 18195088

666. Transport by Y+Lat-2 into Extracellular Space (ARGN1ASPMDte)
   arginine [extracellular] + N1-acetylspermidine [cytosol] => arginine [cytosol] + N1-acetylspermidine [extracellular]
   Genes: SLC7A6 or SLC3A2
   Evidence: PMID 18660501

667. Transport of Phenylalanine by Y+Lat1 Or Y+Lat2 with Symport of H (PHEyLATthc)
   arginine [cytosol] + H+ [extracellular] + phenylalanine [extracellular] => arginine [extracellular] + H+ [cytosol] + phenylalanine [cytosol]
   Genes: SLC7A6 or SLC7A7 or SLC3A2
   Evidence: PMID 11546643, 18195088

668. HMR_5082
   phenylalanine [cytosol] <=> phenylalanine [extracellular]
   Genes: SLC7A2 or SLC7A8 or SLC7A5 or SLC16A10 or SLC36A1 or SLC7A1 or SLC43A1 or SLC7A7 or SLC7A3 or SLC43A2 or SLC3A2

669. HMR_5319
   Na+ [extracellular] + phenylalanine [extracellular] => Na+ [cytosol] + phenylalanine [cytosol]
   Genes: SLC7A2 or SLC38A1 or SLC38A2 or SLC38A4 or SLC7A1 or SLC7A3 or SLC6A19

670. HMR_5463
   glycine [cytosol] + phenylalanine [extracellular] <=> glycine [extracellular] + phenylalanine [cytosol]
   Genes: SLC7A5

671. HMR_5076
   glycine [extracellular] => glycine [cytosol]
   Genes: SLC7A2 or SLC7A8 or SLC7A5 or SLC36A1 or SLC7A10 or SLC7A1 or SLC43A1 or SLC7A7 or SLC7A3 or SLC43A2 or SLC3A2

672. HMR_5459
   glutamine [cytosol] + glycine [extracellular] <=> glutamine [extracellular] + glycine [cytosol]
   Genes: SLC7A5

673. HMR_5078
   glutamine [cytosol] <=> glutamine [extracellular]
   Genes: SLC7A2 or SLC7A8 or SLC7A5 or SLC36A1 or SLC7A1 or SLC43A1 or SLC7A7 or SLC7A3 or SLC43A2 or SLC3A2

674. HMR_5308
   glutamine [extracellular] + Na+ [extracellular] => glutamine [cytosol] + Na+ [cytosol]
   Genes: SLC6A15 or SLC1A5 or SLC38A1 or SLC38A2 or SLC38A4 or SLC6A19

675. HMR_5487
   glutamine [cytosol] + serine [extracellular] <=> glutamine [extracellular] + serine [cytosol]
   Genes: SLC7A5 or SLC7A10 or SLC3A2

676. HMR_5310
   glutamine [extracellular] + H+ [cytosol] + 2 Na+ [extracellular] => glutamine [cytosol] + H+ [extracellular] + 2 Na+ [cytosol]
   Genes: SLC38A5 or SLC38A3

677. HMR_5488
   glutamine [cytosol] + methionine [extracellular] <=> glutamine [extracellular] + methionine [cytosol]
   Genes: SLC7A5

678. HMR_5489
   glutamine [cytosol] + tryptophan [extracellular] <=> glutamine [extracellular] + tryptophan [cytosol]
   Genes: SLC7A5

679. HMR_5490
   glutamine [cytosol] + phenylalanine [extracellular] <=> glutamine [extracellular] + phenylalanine [cytosol]
   Genes: SLC7A5

680. HMR_5491
   glutamine [cytosol] + tyrosine [extracellular] <=> glutamine [extracellular] + tyrosine [cytosol]
   Genes: SLC7A5

681. HMR_5492
   cysteine [cytosol] + glutamine [extracellular] <=> cysteine [extracellular] + glutamine [cytosol]
   Genes: SLC7A5 or SLC7A10 or SLC3A2

682. HMR_5084
   cysteine [extracellular] => cysteine [cytosol]
   Genes: SLC7A2 or SLC7A8 or SLC7A5 or SLC36A1 or SLC7A10 or SLC7A1 or SLC43A1 or SLC7A7 or SLC7A3 or SLC43A2 or SLC3A2

683. HMR_5465
   cysteine [cytosol] + glycine [extracellular] <=> cysteine [extracellular] + glycine [cytosol]
   Genes: SLC7A8 or SLC7A5 or SLC3A2

684. HMR_5504
   cysteine [cytosol] + serine [extracellular] <=> cysteine [extracellular] + serine [cytosol]
   Genes: SLC7A5

685. HMR_5515
   cysteine [cytosol] + methionine [extracellular] <=> cysteine [extracellular] + methionine [cytosol]
   Genes: SLC7A5